One subsystem of AGORA2 Helicobacter pylori GAMchJs124i, a genome-scale metabolic model of Helicobacter pylori GAMchJs124i, version 2.01: 9 reactions and 11 genes.
Reactions are grouped by the subsystem they have in other AGORA2 strains.

reaction | equation | compartment | EC | gene rule | PMID
Carbamoyl-Phosphate Synthase (Glutamine-Hydrolysing) | 2 ATP + L-glutamine + Water + Bicarbonate => 2 ADP + Carbamoyl phosphate + L-glutamate + 2 proton + hydrogenphosphate | cytoplasm | 6.3.5.5 | 1159062.3.1122_1.peg or 1159062.3.9_4.peg | -
aspartate carbamoyltransferase | L-aspartate + Carbamoyl phosphate => N-Carbamoyl-L-aspartate + proton + hydrogenphosphate | cytoplasm | 2.1.3.2 | 1159062.3.901_5.peg | -
Dihydroorotase | (S)-dihydroorotate + Water <=> N-Carbamoyl-L-aspartate + proton | cytoplasm | 3.5.2.3 | 1159062.3.1276_6.peg | -
CTP Synthase (Glutamine) | ATP + L-glutamine + Water + UTP => ADP + CTP + L-glutamate + 2 proton + hydrogenphosphate | cytoplasm | 6.3.4.2 | 1159062.3.881_19.peg | -
dihydoorotic acid dehydrogenase (quinone8) | (S)-dihydroorotate + Ubiquinone-8 => Orotate + Ubiquinol-8 | cytoplasm | 1.3.5.2 | 1159062.3.976_7.peg | -
Orotidine-5-phosphate pyrophosphate phosphoribosyltransferase | Orotate + 5-Phospho-alpha-D-ribose 1-diphosphate => Orotidine 5-phosphate + Diphosphate | cytoplasm | 2.4.2.10 | 1159062.3.1142_13.peg | -
Orotidine-5-Phosphate Decarboxylase | proton + Orotidine 5-phosphate => Carbon dioxide + UMP | cytoplasm | 4.1.1.23 | 1159062.3.394_14.peg | -
dihydroorotic acid (menaquinone-8) | (S)-dihydroorotate + Menaquinone 8 => Menaquinol 8 + Orotate | cytoplasm | 1.3.5.2 | 1159062.3.976_7.peg | -
yUMP synthetase | alpha-D-Ribose 5-phosphate + uracil <=> Water + Pseudouridine 5-phosphate | cytoplasm | 4.2.1.70 | (unknown gene and HMPREF1434_RS08160) or unknown genes and HMPREF1434_RS07740 and HMPREF1434_RS04935 and unknown gene) | -

Genes: 1159062.3.901_5.peg, 1159062.3.1122_1.peg, 1159062.3.9_4.peg, 1159062.3.881_19.peg, 1159062.3.976_7.peg, 1159062.3.1276_6.peg, 1159062.3.394_14.peg, 1159062.3.1142_13.peg, HMPREF1434_RS08160, HMPREF1434_RS07740, HMPREF1434_RS04935

Subsystem: Pyrimidine synthesis